Starch and sucrose metabolism in Enterococcus faecalis (strain 62)
Subsystem of Path2Models BMID000000142826, a genome-scale metabolic model of Enterococcus faecalis (strain 62). It holds 18 reactions and 18 genes.
The model assigns no subsystems; reactions are grouped by the KEGG pathway of their KEGG reaction, so a group may be only a fragment of its pathway. Arrows are two-way because the pipeline did not curate directions.

- beta-D-fructofuranose 6-phosphate(2-) ⇌ alpha-D-glucose 6-phosphate(2-) in the intracellular. alpha-D-Glucose 6-phosphate ketol-isomerase (EC 5.3.1.9), encoded by EF62_1867. KEGG R02740.
- alpha-D-glucose 6-phosphate(2-) ⇌ alpha-D-glucose 1-phosphate(2-) in the intracellular. alpha-D-Glucose 1-phosphate 1,6-phosphomutase (EC 5.4.2.10, 5.4.2.2, 5.4.2.5, 5.4.2.6, 5.4.2.8), encoded by EF62_2643. KEGG R00959.
- H(+) + diphosphate(3-) + UDP-D-glucose(2-) ⇌ H(+) + UTP (3-) + alpha-D-glucose 1-phosphate(2-) in the intracellular. UTP:alpha-D-glucose-1-phosphate uridylyltransferase (EC 2.7.7.9), encoded by EF62_2121. KEGG R00289.
- H(+) + alpha-D-glucose 6-phosphate(2-) + ADP ⇌ ATP + alpha-D-glucose in the intracellular. ATP:alpha-D-glucose 6-phosphotransferase (EC 2.7.1.1, 2.7.1.2), encoded by EF62_2940. KEGG R01786.
- sucrose + H2O ⇌ beta-D-fructofuranose + alpha-D-glucose in the intracellular. sucrose alpha-glucohydrolase (EC 3.2.1.20, 3.2.1.21, 3.2.1.22, 3.2.1.26, 3.2.1.48), encoded by EF62_1801 or EF62_1978 or EF62_1979. KEGG R00802, R06088.
- H2O + D-glucoside ⇌ a primary alcohol + alpha-D-glucose in the intracellular. D-Glucoside glucohydrolase (EC 3.2.1.21), encoded by EF62_1682. KEGG R03527.
- maltose + H2O ⇌ 2 alpha-D-glucose in the intracellular. maltose glucohydrolase (EC 3.2.1.20), encoded by EF62_1801 or EF62_1978. KEGG R00028, R06084.
- H2O + alpha-D-glucose 6-phosphate(2-) ⇌ phosphate + alpha-D-glucose in the intracellular. alpha-D-Glucose 6-phosphate phosphohydrolase (EC 3.1.3.9), encoded by EF62_2940. KEGG R01788.
- H(+) + ADP + beta-D-fructofuranose 6-phosphate(2-) ⇌ beta-D-fructofuranose + ATP in the intracellular. ATP:D-fructose 6-phosphotransferase (EC 2.7.1.1, 2.7.1.4), encoded by EF62_1624. KEGG R00760, R00867.
- H2O + Sucrose 6-phosphate ⇌ beta-D-fructofuranose + alpha-D-glucose 6-phosphate(2-) in the intracellular. Sucrose 6-phosphate fructohydrolase (EC 3.2.1.26, 3.2.1.-), encoded by EF62_1979. KEGG R03921.
- H2O + cellobiose ⇌ 2 beta-D-glucose in the intracellular. cellobiose glucohydrolase (EC 3.2.1.21), encoded by EF62_1682. KEGG R00026.
- H2O + Cellulose ⇌ beta-D-glucose + Cellulose in the intracellular. 1,4-beta-D-Glucan glucohydrolase (EC 3.2.1.21), encoded by EF62_1682. KEGG R02887, R06077.
- 2 H(+) + Sucrose 6-phosphate + Protein histidine ⇌ sucrose + Protein N(pi)-phospho-L-histidine in the intracellular. protein-Npi-phospho-L-histidine:sugar phosphotransferase (EC 2.7.1.69), encoded by EF62_1977. KEGG R00811.
- 2 H(+) + alpha,alpha-trehalose 6-phosphate(2-) + Protein histidine ⇌ alpha,alpha-trehalose + Protein N(pi)-phospho-L-histidine in the intracellular. R02780 (EC 2.7.1.69), encoded by EF62_0909 or EF62_1331 or EF62_2507 or EF62_2657. KEGG R02780, R06229.
- 2 H(+) + maltose 6'-phosphate(2-) + Protein histidine ⇌ maltose + Protein N(pi)-phospho-L-histidine in the intracellular. Protein-N(pai)-phosphohistidine:sugar N(pai)-phosphotransferase (EC 2.7.1.69), encoded by EF62_0417 or EF62_0909 or EF62_1331 or EF62_2657. KEGG R04111, R06236.
- maltose + phosphate ⇌ D-glucopyranose + beta-D-glucose 1-phosphate(2-) in the intracellular. Maltose:phosphate 1-beta-D-glucosyltransferase (EC 2.4.1.8), encoded by EF62_1330. KEGG R01555, R06040.
- beta-D-glucose 1-phosphate(2-) ⇌ beta-D-glucose 6-phosphate(2-) in the intracellular. beta-D-Glucose 1-phosphate 1,6-phosphomutase (EC 5.4.2.6), encoded by EF62_0230 or EF62_1329. KEGG R02728.
- maltose ⇌ D-glucopyranose + linear maltodextrin in the intracellular. 1,4-alpha-D-Glucan:1,4-alpha-D-glucan 4-alpha-D-glycosyltransferase (EC 2.4.1.25), encoded by EF62_1801 or EF62_1978. KEGG R05196, R06069.